Path2Models BMID000000142044: Glucosinolate biosynthesis
Organism: Ruthia magnifica subsp. Calyptogena magnifica
3 reactions and 1 gene.
The model assigns no subsystems; reactions are grouped by the KEGG pathway of their KEGG reaction, so a group may be only a fragment of its pathway. Arrows are two-way because the pipeline did not curate directions.

1. L-Valine:2-oxoglutarate aminotransferase, EC 2.6.1.42, 2.6.1.6
   3-methyl-2-oxobutanoate + L-glutamate <=> L-valine zwitterion + 2-oxoglutarate  (intracellular)
   Genes: Rmag_0584
   KEGG R01214

2. L-Isoleucine:2-oxoglutarate aminotransferase, EC 2.6.1.42, 2.6.1.67
   2-oxoglutarate + L-isoleucine zwitterion <=> (S)-3-methyl-2-oxovalerate + L-glutamate  (intracellular)
   Genes: Rmag_0584
   KEGG R02199

3. L-Leucine:2-oxoglutarate aminotransferase, EC 2.6.1.42, 2.6.1.6, 2.6.1.67
   4-methyl-2-oxopentanoate + L-glutamate <=> L-leucine zwitterion + 2-oxoglutarate  (intracellular)
   Genes: Rmag_0584
   KEGG R01090